A KEGG organism pathway
Organism: Pseudomonas aeruginosa UCBPP-PA14 (Prokaryotes > Bacteria > other Gammaproteobacteria > Pseudomonas)
Genes are placed on KEGG's reference pathway by orthology. The organism may not use every step.

Reaction sequence 1 (genes listed for only part of it):
1. CO2 + D-Ribulose 1,5-bisphosphate => 3-Phospho-D-glycerate. Reaction R00024. No gene is listed for this step.
2. 3-Phospho-D-glycerate => 3-Phospho-D-glyceroyl phosphate. ATP + 3-Phospho-D-glycerate <=> ADP + 3-Phospho-D-glyceroyl phosphate (R01512, EC 2.7.2.3). Catalysed by phosphoglycerate kinase: pgk (PA14_07190).
3. 3-Phospho-D-glyceroyl phosphate => D-Glyceraldehyde 3-phosphate. D-Glyceraldehyde 3-phosphate + Orthophosphate + NAD+ <=> 3-Phospho-D-glyceroyl phosphate + NADH + H+ (R01061, EC 1.2.1.12). Catalysed by glyceraldehyde 3-phosphate dehydrogenase (phosphorylating): gapA (PA14_25250), gapA (PA14_22890).
4. D-Glyceraldehyde 3-phosphate <=> Glycerone phosphate (R01015, EC 5.3.1.1). Catalysed by triosephosphate isomerase (TIM): tpiA (PA14_62830).
5. D-Glyceraldehyde 3-phosphate + Glycerone phosphate => D-Fructose 1,6-bisphosphate. D-Fructose 1,6-bisphosphate <=> Glycerone phosphate + D-Glyceraldehyde 3-phosphate (R01068, EC 4.1.2.13). Catalysed by fructose-bisphosphate aldolase, class II: fda (PA14_07230).
6. D-Fructose 1,6-bisphosphate => D-Fructose 6-phosphate. D-Fructose 1,6-bisphosphate + H2O <=> D-Fructose 6-phosphate + Orthophosphate (R00762, EC 3.1.3.11). Catalysed by fructose-1,6-bisphosphatase I: fbp (PA14_67490).
7. D-Fructose 6-phosphate + D-Glyceraldehyde 3-phosphate <=> D-Erythrose 4-phosphate + D-Xylulose 5-phosphate (R01067, EC 2.2.1.1). Catalysed by transketolase: tktA (PA14_07130).
8. D-Erythrose 4-phosphate + Glycerone phosphate => Sedoheptulose 1,7-bisphosphate. Sedoheptulose 1,7-bisphosphate <=> Glycerone phosphate + D-Erythrose 4-phosphate (R01829, EC 4.1.2.13). Catalysed by fructose-bisphosphate aldolase, class II: fda.
9. From the product of step 7: D-Erythrose 4-phosphate + D-Fructose 6-phosphate => Sedoheptulose 7-phosphate + D-Glyceraldehyde 3-phosphate. Sedoheptulose 7-phosphate + D-Glyceraldehyde 3-phosphate <=> D-Erythrose 4-phosphate + D-Fructose 6-phosphate (R08575, EC 2.2.1.2). Catalysed by transaldolase: tal (PA14_27960).
10. From the product of step 8: Sedoheptulose 1,7-bisphosphate => Sedoheptulose 7-phosphate. Reaction R01845. No gene is listed for this step.
11. Sedoheptulose 7-phosphate + D-Glyceraldehyde 3-phosphate <=> D-Ribose 5-phosphate + D-Xylulose 5-phosphate (R01641, EC 2.2.1.1). Catalysed by transketolase: tktA.
12. D-Ribose 5-phosphate <=> D-Ribulose 5-phosphate (R01056, EC 5.3.1.6). Catalysed by ribose 5-phosphate isomerase A: rpiA (PA14_04310).
13. From the product of step 11: D-Xylulose 5-phosphate => D-Ribulose 5-phosphate. D-Ribulose 5-phosphate <=> D-Xylulose 5-phosphate (R01529, EC 5.1.3.1). Catalysed by ribulose-phosphate 3-epimerase: rpe (PA14_07910).
14. D-Ribulose 5-phosphate => D-Ribulose 1,5-bisphosphate. Reaction R01523. No gene is listed for this step.

Reaction sequence 2 (genes listed for only part of it):
1. Phosphoenolpyruvate => Oxaloacetate. Orthophosphate + Oxaloacetate <=> H2O + Phosphoenolpyruvate + CO2 (R00345, EC 4.1.1.31). Catalysed by phosphoenolpyruvate carboxylase: ppc (PA14_16690).
2. Oxaloacetate <=> L-Aspartate. Reaction R00355. No gene is listed for this step.
3. L-Aspartate <=> Oxaloacetate. Reaction R00355. No gene is listed for this step.
4. Oxaloacetate => Phosphoenolpyruvate. ATP + Oxaloacetate <=> ADP + Phosphoenolpyruvate + CO2 (R00341, EC 4.1.1.49). Catalysed by phosphoenolpyruvate carboxykinase (ATP): pckA (PA14_68580).

Further reactions:
- (S)-Malate <=> Pyruvate + CO2. (S)-Malate + NADP+ <=> Pyruvate + CO2 + NADPH + H+ (R00216, EC 1.1.1.40). Catalysed by malate dehydrogenase (oxaloacetate-decarboxylating)(NADP+): maeB (PA14_66680).

The pathway described above: Carbon fixation in photosynthetic organisms - Pseudomonas aeruginosa UCBPP-PA14
KEGG pathway pau00710
Class: Metabolism > Energy metabolism
